H. lacustris strain haep (asaldivar93/haematococcus_lacustris): G_Ascorbate and aldarate metabolism
Organism: an organism or community that the file does not name
6 reactions and 4 genes.

- H2O + gal1p-L <-> Phosphate + gal-L in the cytoplasm. L-galactose 1-phosphate phosphatase, encoded by KAL6761478.1.
- Nicotinamide adenine dinucleotide + gal-L <-> H+ + Nicotinamide adenine dinucleotide - reduced + gal14l-L in the cytoplasm. L-galactose dehydrogenase, encoded by KAL6759906.1.
- GDP-D-mannose <-> gdpgal-L in the cytoplasm. GDP-D-mannose 3, 5-epimerase, encoded by KAL6754643.1.
- 2 Ascorbate + O2 -> 2 Dehydroascorbate + 2 H2O in the thylakoid. L-ascorbate:oxygen oxidoreductase (EC 1.10.3.3), no gene assigned.
- Dehydroascorbate + 2 Reduced glutathione -> Ascorbate + Oxidized glutathione in the thylakoid. glutathione:dehydroascorbate oxidoreductase (EC 1.8.5.1), no gene assigned.
- Ascorbate + Hydrogen peroxide -> Dehydroascorbate + 2 H2O in the thylakoid. L-ascorbate peroxidase, encoded by KAL6752605.1.